Citrate cycle (TCA cycle) in an organism or community that the file does not name
Subsystem of Thioalkalivibrio_SEED_model (Leosair/MetNet), a genome-scale metabolic model of an organism or community that the file does not name. It holds 13 reactions and 13 genes.
The model file names no subsystems; reactions are grouped by the subsystem or pathway that their identifiers have in BiGG, VMH, KEGG or MetaCyc, so a group may be only a fragment of its pathway.

1. (S)-malate:NAD+ oxidoreductase, EC 1.1.1.299, 1.1.1.37
   NAD + L-Malate <=> NADH + Oxaloacetate + H+  (cytosol_0)
   Genes: fig.6666666.1085916.peg.2863 or fig.6666666.1085916.peg.2863

2. acetyl CoA oxaloacetate C acetyltransferase pro S carboxymethyl forming ADP phosphorylating, EC 2.3.3.8
   ATP + CoA + Citrate <=> ADP + Phosphate + Acetyl-CoA + Oxaloacetate  (cytosol_0)
   Genes: fig.6666666.1085916.peg.3252

3. acetyl CoA oxaloacetate C acetyltransferase thioester hydrolysing, EC 2.3.3.1, 2.3.3.16, 2.3.3.3
   H2O + Acetyl-CoA + Oxaloacetate => CoA + H+ + Citrate  (cytosol_0)
   Genes: fig.6666666.1085916.peg.2365 or fig.6666666.1085916.peg.3720

4. citrate hydro lyase cis aconitate forming, EC 4.2.1.3, 4.2.1.4
   Citrate <=> H2O + cis-Aconitate  (cytosol_0)
   Genes: fig.6666666.1085916.peg.1967

5. isocitrate hydro lyase cis aconitate forming, EC 4.2.1.3
   Isocitrate <=> H2O + cis-Aconitate  (cytosol_0)
   Genes: fig.6666666.1085916.peg.1967

6. Succinate:CoA ligase (ADP-forming), EC 6.2.1.5
   ATP + CoA + Succinate <=> ADP + Phosphate + Succinyl-CoA  (cytosol_0)
   Genes: (fig.6666666.1085916.peg.607 or fig.6666666.1085916.peg.1093) and fig.6666666.1085916.peg.606

7. succinyl-CoA:enzyme N6-(dihydrolipoyl)lysine S-succinyltransferase, EC 2.3.1.61
   Succinyl-CoA + Dihydrolipoamide <=> CoA + S-Succinyldihydrolipoamide  (cytosol_0)
   Genes: fig.6666666.1085916.peg.1445

8. 3-Carboxy-1-hydroxypropyl-ThPP:lipoamde, EC 1.2.4.2
   Lipoamide + 3-Carboxy-1-hydroxypropyl-ThPP <=> TPP + S-Succinyldihydrolipoamide  (cytosol_0)
   Genes: fig.6666666.1085916.peg.1446

9. 2-Oxoglutarate:Thiamin diphosphate 2-oxidoreductase(decarboxylating, EC 1.2.4.2
   2-Oxoglutarate + TPP + H+ => CO2 + 3-Carboxy-1-hydroxypropyl-ThPP  (cytosol_0)
   Genes: fig.6666666.1085916.peg.1446

10. Isocitrate:NAD+ oxidoreductase (decarboxylating), EC 1.1.1.286, 1.1.1.41
   NAD + Isocitrate => NADH + CO2 + 2-Oxoglutarate  (cytosol_0)
   Genes: fig.6666666.1085916.peg.1447

11. S malate hydro lyase fumarate forming, EC 4.2.1.2
   L-Malate <=> H2O + Fumarate  (cytosol_0)
   Genes: fig.6666666.1085916.peg.2037

12. Isocitrate:NADP+ oxidoreductase (decarboxylating), EC 1.1.1.42
   NADP + Isocitrate <=> NADPH + H+ + Oxalosuccinate  (cytosol_0)
   Genes: fig.6666666.1085916.peg.1277

13. oxalosuccinate carboxy lyase 2 oxoglutarate forming, EC 1.1.1.42, 4.1.1.-
   H+ + Oxalosuccinate => CO2 + 2-Oxoglutarate  (cytosol_0)
   Genes: fig.6666666.1085916.peg.1277